NAD metabolism in Lactobacillus reuteri I49
Subsystem of AGORA2 Lactobacillus reuteri I49, a genome-scale metabolic model of Lactobacillus reuteri I49, version 2.01. It holds 10 reactions and 6 genes.
Reactions are grouped by the subsystem they have in other AGORA2 strains.

- ATP + NAD+ → ADP + H+ + NADP+ in the cytoplasm. NAD Kinase (EC 2.7.1.23), encoded by Lactobacillus_reuteri_I49__.RAST.CDS.295.
- dTTP + NAD+ → dTDP + H+ + NADP+ in the cytoplasm. NAD kinase (dTTP) (EC 2.7.1.23), encoded by Lactobacillus_reuteri_I49__.RAST.CDS.295.
- phosphate + N-Ribosylnicotinamide ⇌ H+ + Nicotinamide + alpha-D-Ribose 1-phosphate in the cytoplasm. Purine-Nucleoside Phosphorylase (EC 2.4.2.-, 2.4.2.1), encoded by Lactobacillus_reuteri_I49__.RAST.CDS.1733.
- H+ + Nicotinate + alpha-D-Ribose 1-phosphate ⇌ Nicotinate D-ribonucleoside + phosphate in the cytoplasm. nucleotide phosphatase (EC 2.4.2.1), encoded by Lactobacillus_reuteri_I49__.RAST.CDS.1733.
- ATP + Deamino-NAD+ + Ammonium → AMP + H+ + NAD+ + Diphosphate in the cytoplasm. NAD synthase (nh3) (EC 6.3.1.5, 6.3.5.1), encoded by Lactobacillus_reuteri_I49__.RAST.CDS.1898.
- H+ + Nicotinate + 5-Phospho-alpha-D-ribose 1-diphosphate → Nicotinate D-ribonucleotide + Diphosphate in the cytoplasm. NAPRTase (EC 2.4.2.11), encoded by Lactobacillus_reuteri_I49__.RAST.CDS.1897.
- ATP + H+ + Nicotinate D-ribonucleotide → Deamino-NAD+ + Diphosphate in the cytoplasm. Nicotinate-Nucleotide Adenylyltransferase (EC 2.7.7.1, 2.7.7.18), encoded by Lactobacillus_reuteri_I49__.RAST.CDS.889.
- Deamino-NAD+ + H2O ⇌ AMP + 2 H+ + Nicotinate D-ribonucleotide in the cytoplasm. Deamino-NAD+ Nucleotidohydrolase (EC 3.6.1.9), no gene assigned.
- 5,6-Dimethylbenzimidazole + Nicotinate D-ribonucleotide → N1-(5-Phospho-alpha-D-ribosyl)-5,6-dimethylbenzimidazole + H+ + Nicotinate in the cytoplasm. Nicotinate-nucleotide dimethylbenzimidazole phosphoribosyltransferase (EC 2.4.2.21), no gene assigned.
- H2O + Nicotinate D-ribonucleotide → Nicotinate D-ribonucleoside + phosphate in the cytoplasm. Nicotinate D-Ribonucleotide Phosphohydrolase (EC 3.1.3.-, 3.1.3.5), encoded by Lactobacillus_reuteri_I49__.RAST.CDS.692.